One subsystem of 778 (emmaatlls/git_repository_emma), a genome-scale metabolic model of an organism or community that the file does not name: 3 reactions and 2 genes.
The model file names no subsystems; reactions are grouped by the subsystem or pathway that their identifiers have in BiGG, VMH, KEGG or MetaCyc, so a group may be only a fragment of its pathway.

1. Menaquinol oxidase  71 protons
   2 H+ [cytosol] + Menaquinol 7 [cytosol] + 0.5 O2 [cytosol] -> H2O [cytosol] + 2 H+ [extracellular space] + Menaquinone 7 [cytosol]
   Genes: CMBLPF_03299

2. FMN reductase  NADPH dependent
   FMN C17H19N4O9P + H+ + NADPH -> Flavin mononucleotide reduced C17H21N4O9P + NADP+  (cytosol)

3. Nitrate reductase
   2 H+ [cytosol] + Menaquinol 7 [cytosol] + Nitrate [cytosol] -> H2O [cytosol] + 2 H+ [extracellular space] + Menaquinone 7 [cytosol] + Nitrite [cytosol]
   Genes: CMBLPF_04616

Subsystem: Membrane bioenergetics